One subsystem of reduced_model_S10 (LewisLabUCSD/iCHO3K), a genome-scale metabolic model of an organism or community that the file does not name: 10 reactions and 5 genes.

1. hypothetical enyme, EC 3.1.3.74
   h2o + pyridoxamine 5'-phosphate => phosphate + pyridoxamine  (cytosol)
   Genes: Phospho2 or Pdxp

2. pyridoxamine kinase, EC 2.7.1.35
   atp c10h12n5o13p3 + pyridoxamine => H+ + adp c10h12n5o10p2 + pyridoxamine 5'-phosphate  (cytosol)
   Genes: Pdxk or LOC100751202

3. pyridoxamine 5'-phosphate oxidase
   h2o + o2 + pyridoxamine 5'-phosphate <=> ammonium + hydrogen peroxide + pyridoxal 5'-phosphate  (cytosol)
   Genes: Pnpo

4. pyridoxine 5'-phosphate oxidase
   o2 + pyridoxine 5'-phosphate <=> hydrogen peroxide + pyridoxal 5'-phosphate  (cytosol)
   Genes: Pnpo

5. Pyridoxal 5-phosphate phosphatase, EC 3.1.3.74
   h2o + pyridoxal 5'-phosphate => phosphate + pyridoxal  (cytosol)
   Genes: Phospho2 or Pdxp

6. pyridoxal kinase, EC 2.7.1.35
   atp c10h12n5o13p3 + pyridoxal => H+ + adp c10h12n5o10p2 + pyridoxal 5'-phosphate  (cytosol)
   Genes: Pdxk or LOC100751202

7. 4-Methyl-2-oxopentanoate:lipoamide oxidoreductase(decarboxylating and acceptor-2-methylpropanoylating)
   h2o + o2 + pyridoxamine => ammonium + hydrogen peroxide + pyridoxal  (cytosol)
   Genes: Pnpo

8. Pyridoxine 5-phosphate phosphatase, EC 3.1.3.74
   h2o + pyridoxine 5'-phosphate => phosphate + pyridoxine  (cytosol)
   Genes: Phospho2 or Pdxp

9. pyridoxine kinase, EC 2.7.1.35
   atp c10h12n5o13p3 + pyridoxine => H+ + adp c10h12n5o10p2 + pyridoxine 5'-phosphate  (cytosol)
   Genes: Pdxk or LOC100751202

10. pyridoxine oxidase
   o2 + pyridoxine => hydrogen peroxide + pyridoxal  (cytosol)
   Genes: Pnpo

Genes: Phospho2, Pdxp, Pnpo, Pdxk, LOC100751202

Subsystem: VITAMIN B6 METABOLISM